One subsystem of Lactobacillus pentosus strain FL0421 (Tjmoutinho/Lactobacillus), a genome-scale metabolic model of Lactiplantibacillus pentosus: 5 reactions and 5 genes.
The model file names no subsystems; reactions are grouped by the subsystem or pathway that their identifiers have in BiGG, VMH, KEGG or MetaCyc, so a group may be only a fragment of its pathway.

1. beta-D-Galactosyl-1,4-beta-D-glucosylceramide galactohydrolase, EC 3.2.1.23
   H2O + LacCer <=> Galactose + Glucocerebroside  (cytosol)
   Genes: 1589_._8_._peg_._766 or 1589_._8_._peg_._788

2. beta-D-Galactosyl-1,4-beta-D-glucosylceramide galactohydrolase, EC 3.2.1.23
   H2O + LacCer <=> beta D-Galactose + Glucocerebroside  (cytosol)
   Genes: 1589_._8_._peg_._766 or 1589_._8_._peg_._788

3. Sphingomyelin cholinephosphohydrolase, EC 3.1.4.12
   H2O + Sphingomyelin <=> H+ + Ceramide + Phosphocholine  (cytosol)
   Genes: 1589_._8_._peg_._851

4. Acylneuraminyl hydrolase, EC 3.2.1.18
   Neu5Ac + Cerebroside <=> H2O + GM4  (cytosol)
   Genes: 1589_._8_._peg_._2948

5. CDPcholine:sphingosine cholinephosphotransferase, EC 2.7.8.10
   CDPcholine + Sphingoid <=> CMP + H+ + Sphingosyl-phosphocholine  (cytosol)
   Genes: 1589_._8_._peg_._1428

Genes: 1589_._8_._peg_._766, 1589_._8_._peg_._788, 1589_._8_._peg_._851, 1589_._8_._peg_._2948, 1589_._8_._peg_._1428

Subsystem: Sphingolipid metabolism